One subsystem of manualGapfilling (sysbiolux/ISB705MetabolicNetworkModeling), a genome-scale metabolic model of Arabidopsis thaliana: 20 reactions and 24 genes.

reaction | equation | compartment | EC | gene rule | PMID
ATP:D-ribose 5-phosphotransferase | ATP_c + D-Ribose -> ADP_c + D-Ribose 5-phosphate | unknownCompartment3 | - | AT1G17160 | -
D-Ribose-5-phosphate ketol-isomerase | D-Ribose 5-phosphate <-> D-Ribulose 5-phosphate | unknownCompartment3 | - | RSW10 or RPI2 or EMB3119 | -
D-Ribose 1,5-phosphomutase | D-Ribose 5-phosphate <-> alpha-D-Ribose 1-phosphate | unknownCompartment3 | - | - | -
Sedoheptulose-7-phosphate:D-glyceraldehyde-3-phosphate | (2R)-2-Hydroxy-3-(phosphonooxy)-propanal_c + D-Sedoheptulose 7-phosphate <-> D-Ribose 5-phosphate + D-Xylulose 5-phosphate | unknownCompartment3 | - | AT2G45290 or AT3G60750 | -
D-Fructose 6-phosphate:D-glyceraldehyde-3-phosphate glycolaldehyde transferase | (2R)-2-Hydroxy-3-(phosphonooxy)-propanal_c + beta-D-Fructose 6-phosphate <-> D-Erythrose 4-phosphate + D-Xylulose 5-phosphate | unknownCompartment3 | - | AT2G45290 or AT3G60750 | -
Sedoheptulose-7-phosphate:D-glyceraldehyde-3-phosphate | D-Erythrose 4-phosphate + beta-D-Fructose 6-phosphate <-> (2R)-2-Hydroxy-3-(phosphonooxy)-propanal_c + D-Sedoheptulose 7-phosphate | unknownCompartment3 | - | AT1G12230 or TRA2 | -
RXN-6182 | beta-D-Fructose 6-phosphate <-> alpha-D-Glucose 6-phosphate_c | unknownCompartment3 | - | PGI1 or AT5G42740 | -
alpha-D-Glucose 6-phosphate ketol-isomerase | alpha-D-Glucose 6-phosphate_c <-> beta-D-Glucose 6-phosphate | unknownCompartment3 | - | - | -
beta-D-Glucose-6-phosphate:NADP+ 1-oxoreductase | NADP+ + beta-D-Glucose 6-phosphate -> D-Glucono-1,5-lactone 6-phosphate + H+_c + NADPH | unknownCompartment3 | - | G6PD4 or G6PD3 or G6PD5 or G6PD2 or G6PD1 or G6PD6 | -
6-Phospho-D-glucono-1,5-lactone lactonohydrolase | D-Glucono-1,5-lactone 6-phosphate + H2O_c -> 6-Phospho-D-gluconate | unknownCompartment3 | - | PGL1 or PGL2 or EMB2024 or PGL4 or PGL5 | -
6-Phospho-D-gluconate:NADP+ 2-oxidoreductase (decarboxylating) | 6-Phospho-D-gluconate + NADP+ -> CO2_c + D-Ribulose 5-phosphate + H+_c + NADPH | unknownCompartment3 | - | AT1G64190 or AT3G02360 or AT5G41670 | -
D-Ribose-5-phosphate ketol-isomerase | D-Ribulose 5-phosphate <-> D-Ribose 5-phosphate | unknownCompartment6 | - | RSW10 or RPI2 or EMB3119 | -
Sedoheptulose-7-phosphate:D-glyceraldehyde-3-phosphate | D-Ribose 5-phosphate + D-Xylulose 5-phosphate <-> (2R)-2-Hydroxy-3-(phosphonooxy)-propanal_p + D-Sedoheptulose 7-phosphate | unknownCompartment6 | - | AT2G45290 or AT3G60750 | -
Sedoheptulose-7-phosphate:D-glyceraldehyde-3-phosphate | (2R)-2-Hydroxy-3-(phosphonooxy)-propanal_p + D-Sedoheptulose 7-phosphate <-> D-Erythrose 4-phosphate + beta-D-Fructose 6-phosphate | unknownCompartment6 | - | AT1G12230 or TRA2 | -
D-Fructose 6-phosphate:D-glyceraldehyde-3-phosphate glycolaldehyde transferase | D-Erythrose 4-phosphate + D-Xylulose 5-phosphate <-> (2R)-2-Hydroxy-3-(phosphonooxy)-propanal_p + beta-D-Fructose 6-phosphate | unknownCompartment6 | - | AT2G45290 or AT3G60750 | -
RXN-6182 | beta-D-Fructose 6-phosphate <-> alpha-D-Glucose 6-phosphate_p | unknownCompartment6 | - | PGI1 or AT5G42740 | -
alpha-D-Glucose 6-phosphate ketol-isomerase | alpha-D-Glucose 6-phosphate_p -> beta-D-Glucose 6-phosphate | unknownCompartment6 | - | - | -
beta-D-Glucose-6-phosphate:NADP+ 1-oxoreductase | NADP+ + beta-D-Glucose 6-phosphate -> D-Glucono-1,5-lactone 6-phosphate + H+_p + NADPH | unknownCompartment6 | - | G6PD4 or G6PD3 or G6PD5 or G6PD2 or G6PD1 or G6PD6 | -
6-Phospho-D-glucono-1,5-lactone lactonohydrolase | D-Glucono-1,5-lactone 6-phosphate + H2O_p -> 6-Phospho-D-gluconate | unknownCompartment6 | - | PGL1 or PGL2 or EMB2024 or PGL4 or PGL5 | -
6-Phospho-D-gluconate:NADP+ 2-oxidoreductase (decarboxylating) | 6-Phospho-D-gluconate + NADP+ -> CO2_p + D-Ribulose 5-phosphate + H+_p + NADPH | unknownCompartment6 | - | AT1G64190 or AT3G02360 or AT5G41670 | -

Subsystem: Pentose phosphate pathway